# Biosynthesis of enediyne antibiotics - Streptomyces sp. FR-008
KEGG pathway stfr01059
Organism: Streptomyces sp. FR-008 (Prokaryotes > Bacteria > Actinomycetota > Streptomyces)
Genes are placed on KEGG's reference pathway by orthology. The organism may not use every step.
Only part of this genome's gene assignments is listed here.
Class: Metabolism > Metabolism of terpenoids and polyketides

[Reactions]
* NDP-2-amino-4-oxo-2,6-dideoxy-D-galactose <=> NDP-2-amino-2,6-dideoxy-D-galactose (R11433). Catalysed by NDP-hexose 4-ketoreductase: SFR_2128.
